Cationic antimicrobial peptide (CAMP) resistance - Paenibacillus sp. FSL H7-0357
KEGG pathway paeh01503
Organism: Paenibacillus sp. FSL H7-0357 (Prokaryotes > Bacteria > Bacilli > Paenibacillus)
The steps and any description are KEGG's general ones. This genome's genes are matched to them by orthology.
Class: Human Diseases > Drug resistance: antimicrobial

Cationic antimicrobial peptides (CAMPs) play an important role in host defense against microbial infection and are key components of the innate immune response. These are found among all classes of life ranging from prokaryotes to humans. In addition to the natural peptides, thousands of synthetic variants have been produced. CAMPs weaken the integrity of the bacterial inner and outer membranes and subsequently kill bacterial cells. On the other hand, bacteria have developed a number of mechanisms against CAMPs. These resistance mechanisms include decreased affinity to CAMPs by substitution of anionic cell surface constituents with cationic molecules; biosynthesis and crosslinking of cell envelope components; external trapping mechanisms that bind or neutralize the CAMPs by direct secretion of proteins, or the release of CAMPs binding molecules from the host cell surface; membrane efflux pumps; and production of peptidases.

Genes:
* H70357_13155: N-acetylmuramoyl-L-alanine amidase [K01448; EC 3.5.1.28]
* H70357_16120: N-acetylmuramoyl-L-alanine amidase [K01448; EC 3.5.1.28]
* H70357_23315: N-acetylmuramoyl-L-alanine amidase [K01448; EC 3.5.1.28]
* H70357_23320: hypothetical protein [K01448; EC 3.5.1.28]
* H70357_30875: hypothetical protein [K01448; EC 3.5.1.28]
* H70357_31625: N-acetylmuramoyl-L-alanine amidase [K01448; EC 3.5.1.28]
* H70357_06150: hypothetical protein [K19236]
* H70357_20275: hypothetical protein [K19236]
* H70357_10020: serine protease [K04771; EC 3.4.21.107]
* H70357_32390: trypsin [K04771; EC 3.4.21.107]
* H70357_35155: serine protease [K04771; EC 3.4.21.107]
